Generated from the BioCyc Pathway/Genome Database Ruegeria pomeroyi DSS-3 (C-CoMP-STC/rpom-fba): Arginine and proline metabolism
Organism: an organism or community that the file does not name
22 reactions and 18 genes.
The model file names no subsystems; reactions are grouped by the subsystem or pathway that their identifiers have in BiGG, VMH, KEGG or MetaCyc, so a group may be only a fragment of its pathway.

1. ARGININE-DEIMINASE-RXN (ARGININE_DEIMINASE_RXN), EC 3.5.3.6
   H2O + L-arginine → ammonium + L-citrulline  (CCO-CYTOSOL)
   Genes: SPO_RS10750

2. ORNCARBAMTRANSFER-RXN (ORNCARBAMTRANSFER_RXN), EC 2.1.3.3
   L-ornithine + carbamoyl phosphate ⇌ H+ + L-citrulline + phosphate  (CCO-CYTOSOL)
   Genes: argF [SPO_RS04835]

3. RXN-7933 (RXN_7933), EC 3.5.1.16
   N-acetyl-L-citrulline + H2O ⇌ L-citrulline + acetate  (CCO-CYTOSOL)
   Genes: argE [SPO_RS14285] or argE [SPO_RS18650]

4. ACETYLORNDEACET-RXN (ACETYLORNDEACET_RXN), EC 3.5.1.16
   N-acetyl-L-ornithine + H2O → L-ornithine + acetate  (CCO-CYTOSOL)
   Genes: argE [SPO_RS14285] or argE [SPO_RS18650]

5. ORNITHINE-CYCLODEAMINASE-RXN (ORNITHINE_CYCLODEAMINASE_RXN), EC 4.3.1.12
   L-ornithine → L-proline + ammonium  (CCO-CYTOSOL)
   Genes: SPO_RS10755 or SPO_RS19390

6. ORNITHINE-GLU-AMINOTRANSFERASE-RXN (ORNITHINE_GLU_AMINOTRANSFERASE_RXN), EC 2.6.1.13
   L-ornithine + 2-oxoglutarate ⇌ L-glutamate + L-glutamate-5-semialdehyde  (CCO-CYTOSOL)

7. N-ACETYLTRANSFER-RXN (N_ACETYLTRANSFER_RXN), EC 2.3.1.1
   L-glutamate + acetyl-CoA → H+ + N-acetyl-L-glutamate + CoA  (CCO-CYTOSOL)
   Genes: argJ [SPO_RS00300]

8. ACETYLGLUTKIN-RXN (ACETYLGLUTKIN_RXN), EC 2.7.2.8
   N-acetyl-L-glutamate + ATP → N-acetylglutamyl-phosphate + ADP  (CCO-CYTOSOL)
   Genes: argB [SPO_RS02655]

9. N-ACETYLGLUTPREDUCT-RXN (N_ACETYLGLUTPREDUCT_RXN), EC 1.2.1.38
   H+ + N-acetylglutamyl-phosphate + NADPH → N-acetyl-L-glutamate 5-semialdehyde + NADP+ + phosphate  (CCO-CYTOSOL)
   Genes: argC [SPO_RS04840] or argC [SPO_RS09535]

10. ACETYLORNTRANSAM-RXN (ACETYLORNTRANSAM_RXN), EC 2.6.1.11
   N-acetyl-L-ornithine + 2-oxoglutarate ⇌ L-glutamate + N-acetyl-L-glutamate 5-semialdehyde  (CCO-CYTOSOL)
   Genes: SPO_RS04830

11. GLUTAMATE-N-ACETYLTRANSFERASE-RXN (GLUTAMATE_N_ACETYLTRANSFERASE_RXN), EC 2.3.1.35
   L-glutamate + N-acetyl-L-ornithine → N-acetyl-L-glutamate + L-ornithine  (CCO-CYTOSOL)
   Genes: argJ [SPO_RS00300]

12. GLUTKIN-RXN (GLUTKIN_RXN), EC 2.7.2.11
   L-glutamate + ATP → gamma-L-glutamyl 5-phosphate + ADP  (CCO-CYTOSOL)
   Genes: proB [SPO_RS10070]

13. GLUTSEMIALDEHYDROG-RXN (GLUTSEMIALDEHYDROG_RXN), EC 1.2.1.41
   gamma-L-glutamyl 5-phosphate + NADPH + H+ → L-glutamate-5-semialdehyde + phosphate + NADP+  (CCO-CYTOSOL)
   Genes: SPO_RS10065

14. SPONTPRO-RXN (SPONTPRO_RXN)
   H+ + H2O + (S)-1-pyrroline-5-carboxylate ⇌ L-glutamate-5-semialdehyde  (CCO-CYTOSOL)

15. RXN-14116 (RXN_14116), EC 1.2.1.88
   L-glutamate-5-semialdehyde + H2O + NAD+ → L-glutamate + NADH + 2 H+  (CCO-CYTOSOL)
   Genes: putA [SPO_RS15260]

16. ARGDECARBOX-RXN (ARGDECARBOX_RXN), EC 4.1.1.19
   L-arginine + H+ → agmatine + CO2  (CCO-CYTOSOL)
   Genes: speA [SPO_RS03040]

17. AGMATIN-RXN (AGMATIN_RXN), EC 3.5.3.11
   H2O + agmatine → urea + putrescine  (CCO-CYTOSOL)
   Genes: speB [SPO_RS21010] or speB [SPO_RS03025] or speB [SPO_RS03425] or speB [SPO_RS12515] or speB [SPO_RS12530]

18. RXN-9380 (RXN_9380), EC 4.1.1.96
   H+ + carboxynorspermidine ⇌ norspermidine + CO2  (CCO-CYTOSOL)
   Genes: nspC [SPO_RS03030]

19. 4-HYDROXYPROLINE-EPIMERASE-RXN (4_HYDROXYPROLINE_EPIMERASE_RXN), EC 5.1.1.8
   trans-4-hydroxy-L-proline ⇌ (4R)-4-hydroxy-D-proline  (CCO-CYTOSOL)
   Genes: SPO_RS21165

20. ARGINASE-RXN (ARGINASE_RXN), EC 3.5.3.1
   H2O + L-arginine → urea + L-ornithine  (CCO-CYTOSOL)
   Genes: rocF [SPO_RS10745]

21. RXN-11564 (RXN_11564), EC 4.1.1.96
   carboxyspermidine + H+ ⇌ spermidine + CO2  (CCO-CYTOSOL)
   Genes: nspC [SPO_RS03030]

22. 4.1.1.75-RXN (4.1.1.75_RXN)
   H+ + 5-guanidino-2-oxopentanoate ⇌ CO2 + 4-guanidinobutyraldehyde  (CCO-CYTOSOL)
   Genes: SPO_RS20100